Reactions with no subsystem in Kribbella flavida (strain DSM 17836 / JCM 10339 / NBRC 14399) (part 3 of 6)
Subsystem of Path2Models BMID000000140666, a genome-scale metabolic model of Kribbella flavida (strain DSM 17836 / JCM 10339 / NBRC 14399). It holds 819 reactions and 808 genes.

274. MNXR64034_i, EC 2.3.1.41
   a cis-delta11-C30:1-[acp] + a malonyl-[acp] <-> a cis-delta13-3-oxo-C32:1-[acp] + CO(2) + holo-[acyl-carrier protein]  (intracellular)

275. MNXR64039_i, EC 1.1.1.100
   H(+) + a cis-delta13-3-oxo-C32:1-[acp] + NADPH <-> a cis-delta13-3-hydroxyC32:1-[acp] + NADP(+)  (intracellular)
   Genes: MetaCyc_GI0F_3751_MONOMER

276. 2-dehydro-D-gluconate:NADP+ 2-oxidoreductase, EC 1.1.1.274
   H(+) + NADPH + 2,5-didehydro-D-gluconate <-> NADP(+) + 2-dehydro-D-gluconate  (intracellular)
   Genes: MetaCyc_GI0F_6802_MONOMER

277. MNXR5632_i, EC 1.1.1.-, 1.1.1.42
   H(+) + oxalatosuccinate(3-) + NADPH <-> D-threo-isocitrate(3-) + NADP(+)  (intracellular)
   Genes: MetaCyc_GI0F_1552_MONOMER

278. MNXR3074_i, EC 4.1.3.1
   D-threo-isocitrate(3-) <-> succinate(2-) + glyoxylate  (intracellular)
   Genes: MetaCyc_GI0F_735_MONOMER

279. RXN-13990
   L-4-hydroxy-2-keto-glutarate: C5H4O6 <-> glyoxylate + pyruvate  (intracellular)

280. MNXR62931_i, EC 1.4.3.19
   H(+) + 2-iminoacetate + H2O <-> NH4(+) + glyoxylate  (intracellular)

281. sarcosine:oxygen oxidoreductase (deaminating), EC 1.4.3.19
   H2O + sarcosine + dioxygen <-> hydrogen peroxide + methylammonium + glyoxylate  (intracellular)
   Genes: MetaCyc_GI0F_2877_MONOMER

282. N-ethylglycine:oxygen oxidoreductase (deaminating), EC 1.4.3.19
   H2O + N-ethylglycine zwitterion + dioxygen <-> hydrogen peroxide + glyoxylate + ethylamine  (intracellular)
   Genes: MetaCyc_GI0F_2877_MONOMER

283. MNXR37222_i, EC 2.5.1.61
   4 H(+) + H2O + 4 porphobilinogen(1-) <-> 4 H(+) + 4 NH4(+) + hydroxymethylbilane  (intracellular)
   Genes: MetaCyc_GI0F_6432_MONOMER

284. MNXR32575_i, EC 4.2.1.75
   H2O + uroporphyrinogen III(8-) <-> hydroxymethylbilane  (intracellular)
   Genes: MetaCyc_GI0F_1429_MONOMER

285. MNXR24226_i
   H(+) + NH4(+) <-> NH4(+)  (intracellular)

286. MNXR37037_i, EC 4.3.1.6
   H(+) + NH4(+) + acryloyl-CoA(4-) <-> H(+) + β-alanyl-CoA  (intracellular)
   Genes: MetaCyc_GI0F_3637_MONOMER

287. N-carbamoyl-L-amino acid amidohydrolase, EC 3.5.1.87
   CO(2) + NH4(+) + an L-amino acid <-> N-carbamoyl-L-amino acid + H2O  (intracellular)
   Genes: MetaCyc_GI0F_6835_MONOMER

288. MNXR55115_i, EC 3.5.1.6
   H(+) + H(+) + 3-ureido-isobutyrate + H2O <-> CO(2) + NH4(+) + (R)-3-aminoisobutyric acid zwitterion  (intracellular)
   Genes: MetaCyc_GI0F_1742_MONOMER

289. MNXR62640_i, EC 2.5.1.3
   2 H(+) + 2-Methyl-4-amino-5-hydroxymethylpyrimidine diphosphate + 2-(2-carboxy-4-methylthiazol-5-yl)ethyl phosphate <-> diphosphate(3-) + CO(2) + thiamine(1+) monophosphate(2-)  (intracellular)
   Genes: MetaCyc_GI0F_2878_MONOMER

290. formate:acceptor oxidoreductase, EC 1.1.99.33
   H(+) + formate + an oxidized electron acceptor <-> CO(2) + AH2  (intracellular)
   Genes: MetaCyc_GI0F_2137_MONOMER

291. MNXR63994_i
   AH2 + (S)-DNPA <-> 5-Deoxodihydrokalafungin + an oxidized electron acceptor  (intracellular)

292. MNXR62671_i, EC 1.3.99.-
   AH2 + 3-oxocholest-4,24-dien-26-oyl-CoA <-> 3-oxocholest-4-en-26-oyl-CoA + an oxidized electron acceptor  (intracellular)

293. MNXR62670_i, EC 6.2.1.3
   2 H(+) + 3-oxocholest-4-en-26-oate + CoA + ATP <-> diphosphate(3-) + AMP + 3-oxocholest-4-en-26-oyl-CoA  (intracellular)

294. MNXR62071_i, EC 2.7.7.19
   ATP + messenger RNA <-> diphosphate(3-) + messenger RNA  (intracellular)
   Genes: MetaCyc_GI0F_7120_MONOMER

295. MNXR21418_i, EC 2.7.7.80
   a carboxy-adenylated small subunit of molybdopterin synthase + diphosphate(3-) <-> a small subunit of molybdopterin synthase + ATP  (intracellular)

296. MNXR63502_i, EC 2.7.7.75
   H(+) + ATP + molybdopterin(3-) <-> diphosphate(3-) + adenylyl-molybdopterin  (intracellular)

297. adenylyl-molybdopterin:molybdate molybdate transferase (AMP-forming), EC 2.10.1.1
   H(+) + molybdic acid + adenylyl-molybdopterin <-> 3 H(+) + AMP + H2O + MoO2-molybdopterin cofactor  (intracellular)
   Genes: MetaCyc_GI0F_5818_MONOMER

298. MNXR20176_i, EC 6.3.4.15
   a biotinylated [BCCP monomer] + diphosphate(3-) + AMP <-> a [biotin-carboxyl-carrier protein monomer] + ATP + biotin  (intracellular)
   Genes: MetaCyc_GI0F_1458_MONOMER or MetaCyc_GI0F_5117_MONOMER

299. CTP:N-acylneuraminate cytidylyltransferase, EC 2.7.7.43
   diphosphate(3-) + CMP-N-acyl-beta-neuraminate <-> N-acylneuraminate + CTP(3-)  (intracellular)
   Genes: MetaCyc_GI0F_496_MONOMER

300. MNXR24363_i
   H2O + dCTP(3-) + an oxidized flavodoxin <-> a reduced flavodoxin + CTP(3-)  (intracellular)

301. MNXR24366_i
   H2O + dGTP(3-) + an oxidized flavodoxin <-> a reduced flavodoxin + GTP  (intracellular)

302. MNXR24365_i
   H2O + dATP + an oxidized flavodoxin <-> ATP + a reduced flavodoxin  (intracellular)

303. MNXR24364_i
   H2O + an oxidized flavodoxin + dUTP(3-) <-> UTP (3-) + a reduced flavodoxin  (intracellular)

304. MNXR24870_i, EC 2.7.7.59
   diphosphate(3-) + a uridylylated PII protein <-> a PII protein + UTP (3-)  (intracellular)
   Genes: MetaCyc_GI0F_4820_MONOMER

305. MNXR63932_i, EC 2.7.7.41
   H(+) + a 1,2-diacylglycerol-3-phosphate + CTP(3-) <-> diphosphate(3-) + a CDP-2,3,4-saturated-diacylglycerol  (intracellular)
   Genes: MetaCyc_GI0F_4782_MONOMER

306. MNXR14612_i, EC 2.7.7.48, 2.7.7.6
   diphosphate(3-) + RNA <-> RNA + ribonucleoside triphosphate  (intracellular)
   Genes: MetaCyc_GI0F_6153_MONOMER or MetaCyc_GI0F_6195_MONOMER or MetaCyc_GI0F_6196_MONOMER

307. MNXR61660_i, EC 3.1.27.1, 3.1.27.5
   RNA + H2O <-> a 3' phosphooligonucleotide + nucleoside 3'-phosphate  (intracellular)
   Genes: MetaCyc_GI0F_2623_MONOMER

308. Nucleoside-2',3'-cyclic-phosphate 3'-nucleotidohydrolase, EC 3.1.4.16
   H2O + a nucleoside 2',3'-cyclic phosphate <-> H(+) + nucleoside 3'-phosphate  (intracellular)
   Genes: MetaCyc_GI0F_1819_MONOMER or MetaCyc_GI0F_3036_MONOMER

309. MNXR17217_i, EC 2.7.7.56, 2.7.7.8
   RNA + ribonucleoside diphosphate <-> RNA + phosphate  (intracellular)
   Genes: MetaCyc_GI0F_2981_MONOMER or MetaCyc_GI0F_1864_MONOMER

310. MNXR36946_i, EC 3.6.1.19
   H2O + ribonucleoside triphosphate <-> H(+) + diphosphate(3-) + a nucleoside monophosphate  (intracellular)
   Genes: MetaCyc_GI0F_6642_MONOMER

311. MNXR36848_i, EC 3.1.13.1
   a nucleoside monophosphate <-> RNase II degradation substrate mRNA  (intracellular)
   Genes: MetaCyc_GI0F_2623_MONOMER

312. MNXR38004_i, EC 3.1.13.1
   a nucleoside monophosphate <-> mutated tRNA  (intracellular)
   Genes: MetaCyc_GI0F_2623_MONOMER

313. MNXR37998_i, EC 3.1.13.1
   a tRNA precursor with a 5' extension and a long 3' trailer <-> a tRNA precursor with a 5' extension and a short 3' extension + a nucleoside monophosphate  (intracellular)
   Genes: MetaCyc_GI0F_2623_MONOMER

314. MNXR19665_i, EC 3.1.26.5
   a tRNA precursor with a 5' extension and a short 3' extension <-> a single-stranded RNA + a tRNA precursor with a short 3' extension  (intracellular)
   Genes: MetaCyc_GI0F_7149_MONOMER

315. MNXR19663_i, EC 3.1.26.3
   RNase III mRNA processing substrate <-> RNase III processing product mRNA + 2 a single-stranded RNA  (intracellular)
   Genes: MetaCyc_GI0F_4844_MONOMER

316. MNXR24308_i, EC 3.1.26.5
   a tRNA precursor with a 5' extension <-> a single-stranded RNA + an uncharged tRNA  (intracellular)

317. MNXR38000_i, EC 2.7.7.56
   ribonucleoside diphosphate + an uncharged tRNA <-> a tRNA precursor with a short 3' extension + phosphate  (intracellular)
   Genes: MetaCyc_GI0F_1864_MONOMER

318. MNXR38002_i, EC 3.1.13.5
   a tRNA precursor with a short 3' extension <-> an uncharged tRNA + a nucleoside monophosphate  (intracellular)

319. MNXR37944_i, EC 3.1.13.1
   a tRNA precursor with a 5' extension and a long 3' trailer <-> a tRNA precursor with a 5' extension + a nucleoside monophosphate  (intracellular)
   Genes: MetaCyc_GI0F_2623_MONOMER

320. MNXR37999_i, EC 2.7.7.56
   ribonucleoside diphosphate + a tRNA precursor with a 5' extension <-> a tRNA precursor with a 5' extension and a short 3' extension + phosphate  (intracellular)
   Genes: MetaCyc_GI0F_1864_MONOMER

321. MNXR24313_i, EC 3.1.26.12
   a polycistronic tRNA precursor <-> a tRNA precursor with a 5' extension and a short 3' extension + a polycistronic tRNA precursor  (intracellular)

322. MNXR38001_i, EC 3.1.13.5
   a tRNA precursor with a 5' extension and a short 3' extension <-> a tRNA precursor with a 5' extension + a nucleoside monophosphate  (intracellular)

323. MNXR62054_i, EC 3.6.1.9
   H2O + a dinucleotide (nucleic acid) <-> 2 H(+) + 2 a nucleoside monophosphate  (intracellular)
   Genes: MetaCyc_GI0F_3077_MONOMER or MetaCyc_GI0F_3510_MONOMER

324. MNXR61637_i, EC 3.1.11.6
   H2O + single-stranded DNA <-> a single-stranded oligodeoxyribonucleotide + a nucleoside monophosphate  (intracellular)
   Genes: MetaCyc_GI0F_5628_MONOMER or MetaCyc_GI0F_5627_MONOMER

325. MNXR61655_i, EC 3.1.26.4
   H2O + a RNA-DNA hybrid <-> DNA + a nucleoside monophosphate  (intracellular)
   Genes: MetaCyc_GI0F_4796_MONOMER

326. 5'-ribonucleotide phosphohydrolase, EC 3.1.3.31, 3.1.3.5
   H2O + a nucleoside monophosphate <-> ribonucleoside + phosphate  (intracellular)
   Genes: MetaCyc_GI0F_3151_MONOMER

327. MNXR61647_i, EC 3.1.21.7
   H2O + DNA <-> a 5'-phospho terminated DNA + a 3'-hydroxy terminated DNA  (intracellular)
   Genes: MetaCyc_GI0F_3796_MONOMER or MetaCyc_GI0F_2794_MONOMER

328. MNXR61938_i, EC 6.5.1.2
   DNA + NAD(+) + (deoxynucleotides)(m) <-> AMP + beta-nicotinamide D-ribonucleotide + (deoxynucleotides)(m)  (intracellular)
   Genes: MetaCyc_GI0F_3443_MONOMER or MetaCyc_GI0F_4003_MONOMER or MetaCyc_GI0F_4949_MONOMER

329. MNXR61937_i, EC 6.5.1.1
   diphosphate(3-) + AMP + deoxyribonucleotide <-> deoxyribonucleotide + ATP + (deoxynucleotides)(m)  (intracellular)
   Genes: MetaCyc_GI0F_3443_MONOMER

330. MNXR36914_i, EC 3.2.2.23
   DNA + 2,6-diamino-5-formamido-4-hydroxypyrimidine <-> a DNA containing ring-opened 7-methylguanine + H2O  (intracellular)
   Genes: MetaCyc_GI0F_160_MONOMER or MetaCyc_GI0F_4843_MONOMER

331. Deoxynucleoside triphosphate:DNA deoxynucleotidyltransferase, EC 2.7.7.31, 2.7.7.49, 2.7.7.7
   2'-deoxyribonucleoside triphosphate + DNA <-> diphosphate(3-) + DNA  (intracellular)
   Genes: MetaCyc_GI0F_2404_MONOMER or MetaCyc_GI0F_2930_MONOMER or MetaCyc_GI0F_4010_MONOMER or MetaCyc_GI0F_6893_MONOMER or MetaCyc_GI0F_2_MONOMER or MetaCyc_GI0F_416_MONOMER or MetaCyc_GI0F_426_MONOMER or MetaCyc_GI0F_598_MONOMER or MetaCyc_GI0F_2728_MONOMER or MetaCyc_GI0F_2825_MONOMER or MetaCyc_GI0F_3118_MONOMER or MetaCyc_GI0F_3461_MONOMER or MetaCyc_GI0F_4468_MONOMER or MetaCyc_GI0F_6963_MONOMER

332. MNXR61738_i, EC 3.2.2.21
   DNA + an alkylated nucleobase <-> an alkylated DNA + H2O  (intracellular)
   Genes: MetaCyc_GI0F_1237_MONOMER or MetaCyc_GI0F_5478_MONOMER

333. MNXR63935_i, EC 2.5.1.75
   Dimethylallyl diphosphate + polynucleotide <-> diphosphate(3-) + a tRNA containing N6-dimethylallyladenosine  (intracellular)
   Genes: MetaCyc_GI0F_4762_MONOMER or MetaCyc_GI0F_6072_MONOMER

334. MNXR62927_i, EC 2.5.1.32
   2 trans,trans,cis-Geranylgeranyl diphosphate <-> 2 diphosphate(3-) + 15-cis-phytoene  (intracellular)
   Genes: MetaCyc_GI0F_3899_MONOMER

335. MNXR22014_i, EC 1.3.5.5
   plastoquinol-9 + 15,9'-di-cis-phytofluene <-> plastoquinone-9 + 15-cis-phytoene  (intracellular)
   Genes: MetaCyc_GI0F_3900_MONOMER

336. MNXR62581_i, EC 1.6.5.2
   H(+) + plastoquinone-9 + NADPH <-> plastoquinol-9 + NADP(+)  (intracellular)
   Genes: MetaCyc_GI0F_217_MONOMER

337. MNXR22015_i, EC 1.3.5.5
   plastoquinol-9 + 9,9',15-tri-cis-zeta-carotene <-> plastoquinone-9 + 15,9'-di-cis-phytofluene  (intracellular)
   Genes: MetaCyc_GI0F_3900_MONOMER

338. MNXR21412_i, EC 1.3.5.5
   2 plastoquinol-9 + 9,9',15-tri-cis-zeta-carotene <-> 2 plastoquinone-9 + 15-cis-phytoene  (intracellular)
   Genes: MetaCyc_GI0F_3900_MONOMER

339. MNXR26753_i, EC 1.10.3.9
   2 plastoquinol-9 + dioxygen <-> 2 plastoquinone-9 + 2 H2O + 4 hnu  (intracellular)
   Genes: MetaCyc_GI0F_6288_MONOMER or MetaCyc_GI0F_6316_MONOMER or MetaCyc_GI0F_6346_MONOMER or MetaCyc_GI0F_6355_MONOMER

340. MNXR24132_i, EC 1.3.1.10
   H(+) + a trans-Δ3-cis-Δ5-dodecenoyl-[acp] + NADPH <-> a cis-Δ5-dodecenoyl-[acp] + NADP(+)  (intracellular)

341. MNXR37315_i, EC 2.3.1.41
   a 3-oxo-cis-Δ7-tetradecenoyl-[acp] + CO(2) + holo-[acyl-carrier protein] <-> a cis-Δ5-dodecenoyl-[acp] + a malonyl-[acp]  (intracellular)
   Genes: MetaCyc_GI0F_6120_MONOMER or MetaCyc_GI0F_6123_MONOMER

342. MNXR37885_i, EC 2.3.1.41
   CO(2) + a 3-oxo-palmitoyl-[acp] + holo-[acyl-carrier protein] <-> a myristoyl-[acp] + a malonyl-[acp]  (intracellular)

343. MNXR63797_i, EC 2.3.1.41
   H(+) + a myristoyl-[acp] + malonyl-CoA <-> CoA + CO(2) + a 3-oxo-palmitoyl-[acp]  (intracellular)
   Genes: MetaCyc_GI0F_6120_MONOMER or MetaCyc_GI0F_6123_MONOMER

344. MNXR23882_i, EC 1.1.1.100
   H(+) + NADPH + a 3-oxo-palmitoyl-[acp] <-> an (R)-3-hydroxypalmitoyl-[acp] + NADP(+)  (intracellular)
   Genes: MetaCyc_GI0F_3751_MONOMER

345. MNXR37828_i, EC 1.14.13.-
   3 H(+) + NADP(+) + divinyl protochlorophyllide a <-> NADPH + 131-oxo-magnesium-protoporphyrin IX 13-monomethyl ester  (intracellular)

346. MNXR37827_i, EC 1.14.13.-
   3 H(+) + NADP(+) + 131-oxo-magnesium-protoporphyrin IX 13-monomethyl ester <-> NADPH + 131-hydroxy-magnesium-protoporphyrin IX 13-monomethyl ester  (intracellular)

347. MNXR52397_i, EC 1.14.13.-
   H2O + NADPH + magnesium-protoporphyrin IX 13-monomethyl ester <-> 3 H(+) + NADP(+) + 131-hydroxy-magnesium-protoporphyrin IX 13-monomethyl ester  (intracellular)

348. RXN-14023
   glycolaldehyde + H(+) + NADPH <-> ethylene glycol + NADP(+)  (intracellular)
   Genes: MetaCyc_GI0F_606_MONOMER or MetaCyc_GI0F_906_MONOMER or MetaCyc_GI0F_1399_MONOMER or MetaCyc_GI0F_1400_MONOMER or MetaCyc_GI0F_4213_MONOMER or MetaCyc_GI0F_4271_MONOMER or MetaCyc_GI0F_4692_MONOMER or MetaCyc_GI0F_6074_MONOMER or MetaCyc_GI0F_6582_MONOMER or MetaCyc_GI0F_6695_MONOMER

349. MNXR62516_i, EC 1.2.1.-
   H(+) + H(+) + apo-4'-lycopenoate + NADPH <-> apo-4'-lycopenal + H2O + NADP(+)  (intracellular)
   Genes: MetaCyc_GI0F_606_MONOMER or MetaCyc_GI0F_906_MONOMER or MetaCyc_GI0F_1399_MONOMER or MetaCyc_GI0F_1400_MONOMER or MetaCyc_GI0F_4213_MONOMER or MetaCyc_GI0F_4271_MONOMER or MetaCyc_GI0F_4692_MONOMER or MetaCyc_GI0F_6074_MONOMER or MetaCyc_GI0F_6582_MONOMER or MetaCyc_GI0F_6695_MONOMER

350. aldehyde:NADP+ oxidoreductase, EC 1.2.1.4, 1.2.1.5
   H2O + aldehyde + NADP(+) <-> 2 H(+) + NADPH + fatty acid anion  (intracellular)
   Genes: MetaCyc_GI0F_606_MONOMER or MetaCyc_GI0F_906_MONOMER or MetaCyc_GI0F_1399_MONOMER or MetaCyc_GI0F_1400_MONOMER or MetaCyc_GI0F_4213_MONOMER or MetaCyc_GI0F_4271_MONOMER or MetaCyc_GI0F_4692_MONOMER or MetaCyc_GI0F_6074_MONOMER or MetaCyc_GI0F_6582_MONOMER or MetaCyc_GI0F_6695_MONOMER

351. N-Acyl-D-amino acid amidohydrolase, EC 3.5.1.81
   H2O + a N-acyl-D-amino acid <-> fatty acid anion + a D-amino acid  (intracellular)
   Genes: MetaCyc_GI0F_6217_MONOMER

352. Monocarboxylic acid amide amidohydrolase, EC 3.5.1.4
   H2O + monocarboxylic acid amide <-> H(+) + NH4(+) + fatty acid anion  (intracellular)
   Genes: MetaCyc_GI0F_1232_MONOMER or MetaCyc_GI0F_1487_MONOMER or MetaCyc_GI0F_4072_MONOMER or MetaCyc_GI0F_4690_MONOMER or MetaCyc_GI0F_7115_MONOMER or MetaCyc_GI0F_4943_MONOMER

353. MNXR61872_i, EC 3.5.1.14
   H2O + an N-acylated aliphatic-L-amino acid <-> fatty acid anion + an aliphatic L-amino acid  (intracellular)
   Genes: MetaCyc_GI0F_1360_MONOMER or MetaCyc_GI0F_3646_MONOMER

354. Carboxylic-ester hydrolase, EC 3.1.1.1
   H(+) + fatty acid anion + a primary alcohol <-> carboxylic ester + H2O  (intracellular)
   Genes: MetaCyc_GI0F_58_MONOMER or MetaCyc_GI0F_2024_MONOMER or MetaCyc_GI0F_2883_MONOMER or MetaCyc_GI0F_3940_MONOMER or MetaCyc_GI0F_4860_MONOMER or MetaCyc_GI0F_6690_MONOMER or MetaCyc_GI0F_4394_MONOMER

355. D-amino-acid:(acceptor) oxidoreductase (deaminating), EC 1.4.99.1
   H2O + a D-amino acid + an oxidized electron acceptor <-> H(+) + NH4(+) + AH2 + a 2-oxocarboxylate  (intracellular)
   Genes: MetaCyc_GI0F_2577_MONOMER

356. MNXR62455_i
   AH2 + 3-(cyclohexa-1,3-dien-1-yl)-2-oxopropanoate <-> an oxidized electron acceptor + 3-[(1S)-cyclohex-3-en-1-yl)]-2-oxopropanoate  (intracellular)

357. MNXR62454_i
   AH2 + prephenate <-> dehydroprephenate + an oxidized electron acceptor  (intracellular)

358. MNXR21674_i
   H(+) + dehydroprephenate <-> CO(2) + H2O + 3-(cyclohexa-1,3-dien-1-yl)-2-oxopropanoate  (intracellular)

359. MNXR22038_i
   H(+) + a reduced hydrogenase 3 + CO(2) <-> an oxidized hydrogenase 3 + formate  (intracellular)
   Genes: MetaCyc_GI0F_2137_MONOMER

360. MNXR62576_i
   2 H(+) + a reduced hydrogenase 3 <-> an oxidized hydrogenase 3 + H2  (intracellular)

361. Formyl-L-methionyl peptide amidohydrolase, EC 3.5.1.88
   H2O + formyl-L-methionyl peptide <-> H(+) + formate + methionyl peptide  (intracellular)
   Genes: MetaCyc_GI0F_3708_MONOMER or MetaCyc_GI0F_3813_MONOMER or MetaCyc_GI0F_4355_MONOMER

362. MNXR37029_i, EC 3.5.1.9
   H2O + N-formylkynurenine <-> 3 H(+) + L-kynurenine zwitterion + formate  (intracellular)
   Genes: MetaCyc_GI0F_6820_MONOMER

363. MNXR57577_i, EC 4.1.99.17
   3 H(+) + 5'-deoxyadenosine + formate + L-methionine zwitterion + 4-amino-2-methyl-5-phosphonatomethylpyrimidine(2-) + carbon monoxide <-> S-adenosyl-L-methionine + 5-amino-1-(5-phosphonato-D-ribosyl)imidazol-3-ium  (intracellular)
   Genes: MetaCyc_GI0F_967_MONOMER

364. S-Adenosyl-L-methionine:unsaturated-phospholipid methyltransferase (cyclizing), EC 2.1.1.79
   H(+) + S-adenosyl-L-homocysteine + a phospholipid cyclopropane fatty acid <-> a phospholipid olefinic fatty acid + S-adenosyl-L-methionine  (intracellular)
   Genes: MetaCyc_GI0F_4939_MONOMER or MetaCyc_GI0F_2701_MONOMER

365. MNXR24845_i, EC 2.1.1.33
   S-adenosyl-L-homocysteine + N7-methylguanine46 in tRNA <-> guanine46 in tRNA + S-adenosyl-L-methionine  (intracellular)
   Genes: MetaCyc_GI0F_2655_MONOMER

366. S-adenosyl-L-methionine:(E)-prop-1-ene-1,2,3-tricarboxylate 2'-O-methyltransferase, EC 2.1.1.144
   trans-aconitate(3-) + S-adenosyl-L-methionine <-> S-adenosyl-L-homocysteine + (2E)-3-(methoxycarbonyl)pent-2-enedioate(2-)  (intracellular)
   Genes: MetaCyc_GI0F_5768_MONOMER

367. S-adenosyl-L-methionine:tRNA 5-methylaminomethyl-2-thiouridine methyltransferase, EC 2.1.1.61
   H(+) + S-adenosyl-L-homocysteine + tRNA containing 5-methylaminomethyl-2-thiouridylate <-> S-adenosyl-L-methionine + a tRNA containing 5-aminomethyl-2-thiouridine  (intracellular)
   Genes: MetaCyc_GI0F_4951_MONOMER

368. MNXR6043_i, EC 2.1.1.107
   S-adenosyl-L-homocysteine + precorrin-2(7-) <-> S-adenosyl-L-methionine + precorrin-1(8-)  (intracellular)
   Genes: MetaCyc_GI0F_5785_MONOMER or MetaCyc_GI0F_6431_MONOMER

369. S-adenosyl-L-methionine:uroporphyrinogen-III C-methyltransferase, EC 2.1.1.107
   H(+) + S-adenosyl-L-homocysteine + precorrin-1(8-) <-> S-adenosyl-L-methionine + uroporphyrinogen III(8-)  (intracellular)
   Genes: MetaCyc_GI0F_2806_MONOMER

370. MNXR57578_i, EC 4.1.99.19
   2 H(+) + 2-iminoacetate + 5'-deoxyadenosine + L-methionine zwitterion + 4-methylphenol + an oxidized electron acceptor <-> S-adenosyl-L-methionine + AH2 + L-tyrosine zwitterion  (intracellular)

371. (R)-2-hydroxy-acid:acceptor 2-oxidoreductase, EC 1.1.99.6
   pyruvate + AH2 <-> (R)-lactate + an oxidized electron acceptor  (intracellular)
   Genes: MetaCyc_GI0F_901_MONOMER or MetaCyc_GI0F_3426_MONOMER or MetaCyc_GI0F_3656_MONOMER or MetaCyc_GI0F_4664_MONOMER or MetaCyc_GI0F_4936_MONOMER or MetaCyc_GI0F_6633_MONOMER or MetaCyc_GI0F_6707_MONOMER

372. NADPH:acceptor oxidoreductase, EC 1.6.99.1, 1.6.99.6
   H(+) + NADPH + an oxidized electron acceptor <-> AH2 + NADP(+)  (intracellular)
   Genes: MetaCyc_GI0F_3163_MONOMER or MetaCyc_GI0F_4123_MONOMER

373. MNXR62000_i
   pyruvate + AH2 <-> (S)-lactate + an oxidized electron acceptor  (intracellular)
   Genes: MetaCyc_GI0F_3170_MONOMER

374. MNXR62680_i, EC 1.3.99.-
   AH2 + (2E)-3-[(3aS,4S,5R,7aS)-5-hydroxy-7a-methyl-1-oxo-octahydro-1H-inden-4-yl]prop-2-enoyl-CoA <-> 5-hydroxy-3-[(3aS,4S,5R,7aS)-7a-methyl-1,5-dioxo-octahydro-1H-inden-4-yl]propanoyl-CoA + an oxidized electron acceptor  (intracellular)

375. MNXR22342_i, EC 1.1.1.145
   H(+) + NADPH + 3-[(3aS,4S,7aS)-7a-methyl-1,5-dioxo-octahydro-1H-inden-4-yl]propanoyl-CoA <-> 5-hydroxy-3-[(3aS,4S,5R,7aS)-7a-methyl-1,5-dioxo-octahydro-1H-inden-4-yl]propanoyl-CoA + NADP(+)  (intracellular)

376. RXN-14050
   1-pyrroline-3-hydroxy-5-carboxylate + NADP(+) + 2 H2O <-> NADPH + H(+) + 4-hydroxy-L-glutamate: C5H8NO5  (intracellular)
   Genes: MetaCyc_GI0F_1676_MONOMER

377. NADPH:quinone oxidoreductase, EC 1.6.5.10, 1.6.5.2
   H(+) + a quinone + NADPH <-> a quinol + NADP(+)  (intracellular)
   Genes: MetaCyc_GI0F_217_MONOMER or MetaCyc_GI0F_3163_MONOMER or MetaCyc_GI0F_4123_MONOMER

378. MNXR37177_i, EC 1.1.5.4
   a quinone + (S)-malate <-> a quinol + oxaloacetate  (intracellular)
   Genes: MetaCyc_GI0F_1302_MONOMER or MetaCyc_GI0F_3170_MONOMER

379. MNXR52452_i, EC 1.1.5.4
   a menaquinol + oxaloacetate <-> a menaquinone + (S)-malate  (intracellular)

380. MNXR52112_i, EC 1.3.5.4
   succinate(2-) + a menaquinone <-> a menaquinol + fumarate(2-)  (intracellular)
   Genes: MetaCyc_GI0F_932_MONOMER

381. MNXR52426_i, EC 1.7.5.1
   2 H(+) + nitrite + H2O + a menaquinone <-> 2 H(+) + nitrate + a menaquinol  (intracellular)
   Genes: MetaCyc_GI0F_4188_MONOMER

382. MNXR63934_i, EC 1.3.5.3
   protoporphyrinogen(2-) + 3 a menaquinone <-> 3 a menaquinol + Protoporphyrin  (intracellular)

383. MNXR62049_i, EC 1.9.6.1
   nitrite + ferricytochrome <-> nitrate + ferrocytochrome  (intracellular)
   Genes: MetaCyc_GI0F_4188_MONOMER

384. MNXR22505_i, EC 4.3.2.1
   L-canavanine + fumarate(2-) <-> canavaninosuccinate  (intracellular)
   Genes: MetaCyc_GI0F_5479_MONOMER

385. MNXR20784_i, EC 6.3.4.5
   H(+) + canavaninosuccinate + diphosphate(3-) + AMP <-> O-ureidohomoserine + ATP + L-aspartate(1-)  (intracellular)
   Genes: MetaCyc_GI0F_2553_MONOMER

386. MNXR23556_i, EC 2.1.3.-
   carbamoyl phosphate(2-) + L-canaline <-> O-ureidohomoserine + phosphate  (intracellular)
   Genes: MetaCyc_GI0F_5481_MONOMER

387. MNXR62985_i, EC 6.3.2.29
   ATP + L-aspartate(1-) + cyanophycin primer <-> ADP + phosphate + cyanophycin primer-L-aspartate  (intracellular)
   Genes: MetaCyc_GI0F_3745_MONOMER

388. MNXR62986_i, EC 6.3.2.30
   ATP + L-argininium(1+) + cyanophycin primer-L-aspartate <-> ADP + cyanophycin macromolecule + phosphate  (intracellular)
   Genes: MetaCyc_GI0F_3745_MONOMER

389. MNXR61844_i, EC 6.3.2.30
   ADP + cyanophycin macromolecule + phosphate <-> [cyanophycin]-L-aspartate + ATP + L-argininium(1+)  (intracellular)
   Genes: MetaCyc_GI0F_3745_MONOMER

390. MNXR61843_i, EC 6.3.2.29
   ATP + L-aspartate(1-) + cyanophycin macromolecule <-> [cyanophycin]-L-aspartate + ADP + phosphate  (intracellular)
   Genes: MetaCyc_GI0F_3745_MONOMER

391. MNXR61758_i, EC 3.4.15.6
   H2O + cyanophycin macromolecule <-> beta-L-aspartyl-L-arginine  (intracellular)
   Genes: MetaCyc_GI0F_3744_MONOMER

392. MNXR55084_i, EC 1.4.3.-, 1.4.3.16
   H(+) + succinate(2-) + Iminoaspartate <-> L-aspartate(1-) + fumarate(2-)  (intracellular)
   Genes: MetaCyc_GI0F_6503_MONOMER

393. MNXR62608_i, EC 4.1.1.32
   CO(2) + phosphoenolpyruvate + IDP <-> ITP(3-) + oxaloacetate  (intracellular)
   Genes: MetaCyc_GI0F_284_MONOMER

394. MNXR24265_i, EC 1.6.5.-
   3 H(+) + methyl-1,4-benzoquinone + NADPH <-> methyl-1,4-benzoquinol + NADP(+)  (intracellular)
   Genes: MetaCyc_GI0F_217_MONOMER

395. MNXR63284_i, EC 1.1.1.36
   H(+) + NADPH + acetoacetyl-CoA <-> (R)-3-hydroxybutanoyl-CoA(4-) + NADP(+)  (intracellular)
   Genes: MetaCyc_GI0F_3751_MONOMER

396. MNXR3146_i, EC 1.1.1.86
   H(+) + (S)-2-hydroxy-2-ethyl-3-oxobutanoate + NADPH <-> (2R,3R)-2,3-dihydroxy-3-methylpentanoate + NADP(+)  (intracellular)
   Genes: MetaCyc_GI0F_4929_MONOMER

397. (6E)-8-oxogeraniol:NADP+ oxidoreductase, EC 1.1.1.-, 1.1.1.324
   H(+) + (6E)-8-oxogeranial + NADPH <-> (6E)-8-oxogeraniol + NADP(+)  (intracellular)

398. (6E)-8-hydroxygeranial:NADP+ oxidoreductase, EC 1.1.1.-, 1.1.1.324
   H(+) + (6E)-8-oxogeranial + NADPH <-> (6E)-8-hydroxygeranial + NADP(+)  (intracellular)

399. RXN-14014
   (S)-2,3,4,5-tetrahydrodipicolinate(2-) + NADP(+) + H2O <-> (4S)-4-hydroxy-2,3,4,5-tetrahydro-(2S)-dipicolinate + NADPH + H(+)  (intracellular)
   Genes: MetaCyc_GI0F_2990_MONOMER

400. MNXR64075_i, EC 1.1.1.100
   H(+) + a cis,cis-delta11,23-3-oxo-C42:2-[acp] + NADPH <-> a cis,cis-delta11,23-3-hydroxyC42:2-[acp] + NADP(+)  (intracellular)
   Genes: MetaCyc_GI0F_3751_MONOMER

401. MNXR20331_i, EC 1.3.1.10
   H(+) + a trans-2-enoyl-[acyl-carrier protein] + NADPH <-> NADP(+) + a 2,3,4-saturated fatty acyl-[acp]  (intracellular)

402. MNXR36837_i, EC 2.3.1.41
   CO(2) + a 3-oxoacyl-[acp] + holo-[acyl-carrier protein] <-> a 2,3,4-saturated fatty acyl-[acp] + a malonyl-[acp]  (intracellular)
   Genes: MetaCyc_GI0F_2591_MONOMER

403. MNXR20330_i, EC 1.3.1.9
   H(+) + NADH(2-) + a trans-2-enoyl-[acyl-carrier protein] <-> a 2,3,4-saturated fatty acyl-[acp] + NAD(+)  (intracellular)

404. Dihydrolipoamide:NAD+ oxidoreductase, EC 1.8.1.4
   H(+) + NADH(2-) + lipoamide <-> (R)-dihydrolipoamide + NAD(+)  (intracellular)
   Genes: MetaCyc_GI0F_2718_MONOMER or MetaCyc_GI0F_3608_MONOMER

405. MNXR21665_i
   H(+) + NADH(2-) + 5-chloro-5-deoxy-D-ribono-γ-lactone <-> 5-chloro-5-deoxy-D-ribose + NAD(+)  (intracellular)
   Genes: MetaCyc_GI0F_1058_MONOMER

406. MNXR21668_i, EC 3.1.3.-
   5-chloro-5-deoxy-D-ribose + phosphate <-> 5-chloro-5-deoxyribose 1-phosphate + H2O  (intracellular)

407. MNXR21667_i, EC 2.4.2.1
   5'-chloro-5'-deoxyadenosine + phosphate <-> 5-chloro-5-deoxyribose 1-phosphate + adenine  (intracellular)
   Genes: MetaCyc_GI0F_5385_MONOMER

408. MNXR20082_i, EC 3.2.2.7
   H2O + adenosine <-> adenine + aldehydo-D-ribose  (intracellular)
   Genes: MetaCyc_GI0F_4741_MONOMER

409. MNXR5507_i, EC 3.2.2.-
   H2O + cytidine <-> aldehydo-D-ribose + cytosine  (intracellular)

410. MNXR6175_i, EC 3.2.2.3
   H2O + uridine <-> uracil + aldehydo-D-ribose  (intracellular)
   Genes: MetaCyc_GI0F_4741_MONOMER

411. MNXR24255_i
   beta-D-ribose <-> aldehydo-D-ribose  (intracellular)

412. MNXR24172_i, EC 3.2.2.1
   H2O + guanosine <-> aldehydo-D-ribose + guanine  (intracellular)

413. MNXR24137_i, EC 3.2.2.27
   uracil + an AP(apurinic or apyrimidinic) site created by glycosylic bond cleavage <-> a DNA with uracil  (intracellular)
   Genes: MetaCyc_GI0F_1215_MONOMER

414. MNXR21687_i, EC 2.4.2.1
   5'-deoxy-5'-fluoroadenosine + phosphate <-> 5-fluoro-5-deoxy-D-ribose-1-phosphate + adenine  (intracellular)
   Genes: MetaCyc_GI0F_5385_MONOMER

415. MNXR21688_i, EC 5.3.1.-
   5-fluoro-5-deoxy-D-ribose-1-phosphate <-> 5-fluoro-5-deoxy-d-ribulose-1-phosphate  (intracellular)

416. MNXR21689_i
   fluoroacetaldehyde + glycerone phosphate <-> 5-fluoro-5-deoxy-d-ribulose-1-phosphate  (intracellular)

417. MNXR22914_i, EC 1.1.1.1
   H(+) + NADH(2-) + 3-methylthiopropanal <-> 3-methylthiopropanol + NAD(+)  (intracellular)
   Genes: MetaCyc_GI0F_266_MONOMER

418. MNXR61444_i, EC 1.1.1.211, 1.1.1.35
   H(+) + NADH(2-) + 3-oxo-fatty acyl-CoA(4-) <-> a (3S)-3-hydroxyacyl-CoA + NAD(+)  (intracellular)
   Genes: MetaCyc_GI0F_3715_MONOMER or MetaCyc_GI0F_3773_MONOMER or MetaCyc_GI0F_5052_MONOMER

419. MNXR20333_i, EC 4.2.1.17, 4.2.1.74
   H2O + a trans-2-enoyl-CoA <-> a (3S)-3-hydroxyacyl-CoA  (intracellular)
   Genes: MetaCyc_GI0F_2852_MONOMER or MetaCyc_GI0F_3334_MONOMER or MetaCyc_GI0F_3624_MONOMER or MetaCyc_GI0F_4167_MONOMER or MetaCyc_GI0F_4168_MONOMER or MetaCyc_GI0F_4170_MONOMER or MetaCyc_GI0F_4972_MONOMER or MetaCyc_GI0F_5552_MONOMER or MetaCyc_GI0F_2252_MONOMER